# De Novo Triacylglycerol Biosynthesis TG(22:0/20:3(5Z,8Z,11Z)/22:5(7Z,10Z,13Z,16Z,19Z)) (SMP0019762, PW020637)

Organism: Homo sapiens
Category: Metabolic

## Description
A triglyceride (TG, triacylglycerol, TAG, or triacylglyceride) is an ester derived from glycerol and three fatty acids. Triglycerides are the main constituents of body fat in humans and other animals, as well as vegetable fat. They are also present in the blood to enable the bidirectional transference of adipose fat and blood glucose from the liver, and are a major component of human skin oils. (Wikipedia) De novo biosynthesis of triglycerides is also known as the phosphatidic acid pathway, and it is mainly associated with the liver and adipose tissue. All membrane-localized enzymes are coloured dark green in the image. First, dihydroxyacetone phosphate (or glycerone phosphate) from glycolysis is used by the cytosolic enzyme glycerol-3-phosphate dehydrogenase [NAD(+)] to synthesize sn-glycerol 3-phosphate. Second, the mitochondrial outer membrane enzyme glycerol-3-phosphate acyltransferase esterifies an acyl-group to the sn-1 position of sn-glycerol 3-phosphate to form 1-acyl-sn-glycerol 3-phosphate (lysophosphatidic acid or LPA). The next three steps are localized to the endoplasmic reticulum membrane. The enzyme 1-acyl-sn-glycerol-3-phosphate acyltransferase converts LPA into phosphatidic acid (1,2-diacyl-sn-glycerol 3-phosphate) by esterifying an acyl-group to the sn-2 position of the glycerol backbone. Next, magnesium-dependent phosphatidate phosphatase catalyzes the conversion of phosphatidic acid into diacylglycerol. Last, the enzyme diacylglycerol O-acyltransferase synthesizes triacylglycerol from diacylglycerol and a fatty acyl-CoA.

## Reactions and transport
1. NADH + Dihydroxyacetone phosphate + Hydrogen Ion => NAD + Glycerol 3-phosphate; catalyst: Glycerol-3-phosphate dehydrogenase [NAD(+)], cytoplasmic (GPD1)
2. Docosanoyl-CoA + Glycerol 3-phosphate => Coenzyme A + LPA(22:0/0:0); catalyst: Glycerol-3-phosphate acyltransferase 1, mitochondrial (GPAM)
3. Meadoyl-CoA + LPA(22:0/0:0) => Coenzyme A + PA(22:0/20:3(5Z,8Z,11Z)); catalyst: 1-acyl-sn-glycerol-3-phosphate acyltransferase alpha (AGPAT1)
4. Water + PA(22:0/20:3(5Z,8Z,11Z)) => DG(22:0/20:3(5Z,8Z,11Z)/0:0) + Phosphate; catalyst: Phosphatidate phosphatase LPIN1 (LPIN1)
5. Clupanodonoyl-CoA + DG(22:0/20:3(5Z,8Z,11Z)/0:0) => Coenzyme A + TG(22:0/20:3(5Z,8Z,11Z)/22:5(7Z,10Z,13Z,16Z,19Z)); catalyst: Diacylglycerol O-acyltransferase 1 (DGAT1)

## Linked pathways
Glycolysis via Dihydroxyacetone phosphate

## Proteins
Glycerol-3-phosphate acyltransferase 1, mitochondrial (GPAM, Q9HCL2); Glycerol-3-phosphate dehydrogenase [NAD(+)], cytoplasmic (GPD1, P21695); 1-acyl-sn-glycerol-3-phosphate acyltransferase alpha (AGPAT1, Q99943); Diacylglycerol O-acyltransferase 1 (DGAT1, O75907); Phosphatidate phosphatase LPIN1 (LPIN1, Q14693)

## Metabolites
Clupanodonoyl-CoA; Coenzyme A; DG(22:0/20:3(5Z,8Z,11Z)/0:0); Dihydroxyacetone phosphate; Docosanoyl-CoA; Glycerol 3-phosphate; Hydrogen Ion; LPA(22:0/0:0); Meadoyl-CoA; NAD; NADH; PA(22:0/20:3(5Z,8Z,11Z)); Phosphate; TG(22:0/20:3(5Z,8Z,11Z)/22:5(7Z,10Z,13Z,16Z,19Z)); Water

## References
PMID 18238778, PMID 21873652, PMID 16214399, PMID 8944226, PMID 24549054, PMID 7772607, PMID 14702039, PMID 17974005